Enterobacter-Hormaechei (paromita98/RECONSTRUCTION-OF-GENOME-SCALE-METABOLIC-MODEL): pyruvate fermentation to acetate VIII
Organism: Enterobacter hormaechei
6 reactions and 20 genes.

1. pyruvate:thiamin diphosphate acetaldehydetransferase (decarboxylating) (rxn00011_c0), EC 1.2.4.1
   H+ + Pyruvate + TPP => CO2 + 2-Hydroxyethyl-ThPP  (cytosol)
   Genes: ((NZ_CP035385_1_1179922_1181541 or NZ_CP035385_1_31207_32892 or NZ_CP035385_1_4676191_4674560 or NZ_CP035385_1_711461_713182) and NZ_CP035385_1_713187_713675) or NZ_CP035385_1_3354015_3352360

2. rxn00544 (rxn00544_c0), EC 4.1.1.1
   TPP + Acetaldehyde <=> 2-Hydroxyethyl-ThPP  (cytosol)
   Genes: NZ_CP035385_1_3354015_3352360

3. pyruvate carboxy-lyase (acetaldehyde-forming) (rxn00168_c0), EC 4.1.1.1
   H+ + Pyruvate => CO2 + Acetaldehyde  (cytosol)
   Genes: NZ_CP035385_1_3354015_3352360

4. Acetaldehyde:NADP+ oxidoreductase (rxn00507_c0), EC 1.2.1.4
   H2O + NADP + Acetaldehyde => 2 H+ + NADPH + Acetate  (cytosol)
   Genes: NZ_CP035385_1_1187031_1185580 or NZ_CP035385_1_2208877_2210373 or NZ_CP035385_1_2261572_2263008 or NZ_CP035385_1_2338195_2339535 or NZ_CP035385_1_2487353_2485905 or NZ_CP035385_1_3870163_3868730 or NZ_CP035385_1_4301117_4299681 or NZ_CP035385_1_4646031_4644496 or NZ_CP035385_1_571704_573062 or NZ_CP035385_1_590638_589175

5. 6-Oxohexanoate:NADP oxidoreductase (rxn03455_c0), EC 1.2.1.4
   H2O + NADP + 6-Oxohexanoate <=> 2 H+ + NADPH + Adipate  (cytosol)
   Genes: NZ_CP035385_1_1187067_1185586 or NZ_CP035385_1_2208877_2210373 or NZ_CP035385_1_2261572_2263008 or NZ_CP035385_1_2338195_2339535 or NZ_CP035385_1_2487326_2485905 or NZ_CP035385_1_3870157_3868727 or NZ_CP035385_1_4301117_4299681 or NZ_CP035385_1_4646031_4644496 or NZ_CP035385_1_571665_573062 or NZ_CP035385_1_590638_589175

6. 4-Methyl-2-oxopentanoate decarboxylase (rxn13209_c0), EC 4.1.1.1
   H+ + 4MOP => CO2 + 3-Methylbutanal  (cytosol)
   Genes: NZ_CP035385_1_3354015_3352360

Genes: NZ_CP035385_1_1179922_1181541, NZ_CP035385_1_31207_32892, NZ_CP035385_1_4676191_4674560, NZ_CP035385_1_711461_713182, NZ_CP035385_1_713187_713675, NZ_CP035385_1_3354015_3352360, NZ_CP035385_1_1187031_1185580, NZ_CP035385_1_2208877_2210373, NZ_CP035385_1_2261572_2263008, NZ_CP035385_1_2338195_2339535, NZ_CP035385_1_2487353_2485905, NZ_CP035385_1_3870163_3868730, NZ_CP035385_1_4301117_4299681, NZ_CP035385_1_4646031_4644496, NZ_CP035385_1_571704_573062, NZ_CP035385_1_590638_589175, NZ_CP035385_1_1187067_1185586, NZ_CP035385_1_2487326_2485905, NZ_CP035385_1_3870157_3868727, NZ_CP035385_1_571665_573062